One subsystem of ecModel_batch (SysBioChalmers/EnzymeConstrained_humanModels), a genome-scale metabolic model of Homo sapiens: 1286 reactions and 17 genes (part 4 of 6).

reaction | equation | compartment | EC | gene rule | PMID
(No2) | 0.00023148 prot_Q96GR2 [extracellular] + pmet_HMR_0309 [cytosol] => ATP [cytosol] + CoA [cytosol] + henicosanoic acid [cytosol] | several | - | ACSBG1 | -
(No3) | 0.00023148 prot_O95573 [extracellular] + pmet_HMR_0309 [cytosol] => ATP [cytosol] + CoA [cytosol] + henicosanoic acid [cytosol] | several | - | ACSL3 | -
(No4) | 0.00023148 prot_Q5FVE4 [extracellular] + pmet_HMR_0309 [cytosol] => ATP [cytosol] + CoA [cytosol] + henicosanoic acid [cytosol] | several | - | ACSBG2 | -
(No5) | 0.00023148 prot_O14975 [extracellular] + pmet_HMR_0309 [cytosol] => ATP [cytosol] + CoA [cytosol] + henicosanoic acid [cytosol] | several | - | SLC27A2 | -
(No6) | 0.00023148 prot_P33121 [extracellular] + pmet_HMR_0309 [cytosol] => ATP [cytosol] + CoA [cytosol] + henicosanoic acid [cytosol] | several | - | ACSL1 | -
(No7) | 0.00023148 prot_Q9UKU0 [extracellular] + pmet_HMR_0309 [cytosol] => ATP [cytosol] + CoA [cytosol] + henicosanoic acid [cytosol] | several | - | ACSL6 | -
(No8) | 0.00023148 prot_Q9ULC5 [extracellular] + pmet_HMR_0309 [cytosol] => ATP [cytosol] + CoA [cytosol] + henicosanoic acid [cytosol] | several | - | ACSL5 | -
(No9) | 0.00023148 prot_A0A087WXM9 [extracellular] + pmet_HMR_0309 [cytosol] => ATP [cytosol] + CoA [cytosol] + henicosanoic acid [cytosol] | several | - | MEIKIN | -
(arm) | AMP + docosanoyl-CoA + PPi => pmet_HMR_0313 | cytosol | - | ACSL4 or ACSBG1 or ACSL3 or ACSBG2 or SLC27A2 or ACSL1 or ACSL6 or ACSL5 or MEIKIN | -
(No1) | 0.00023148 prot_O60488 [extracellular] + pmet_HMR_0313 [cytosol] => ATP [cytosol] + behenic acid [cytosol] + CoA [cytosol] | several | - | ACSL4 | -
(reversible) (arm) | ATP + behenic acid + CoA => pmet_HMR_0313_REV | cytosol | - | ACSL4 or ACSBG1 or ACSL3 or ACSBG2 or SLC27A2 or ACSL1 or ACSL6 or ACSL5 or MEIKIN | -
(reversible) (No1) | 0.0095785 prot_O60488 [extracellular] + pmet_HMR_0313_REV [cytosol] => AMP [cytosol] + docosanoyl-CoA [cytosol] + PPi [cytosol] | several | - | ACSL4 | -
(reversible) (No2) | 0.0095785 prot_Q96GR2 [extracellular] + pmet_HMR_0313_REV [cytosol] => AMP [cytosol] + docosanoyl-CoA [cytosol] + PPi [cytosol] | several | - | ACSBG1 | -
(reversible) (No3) | 0.0095785 prot_O95573 [extracellular] + pmet_HMR_0313_REV [cytosol] => AMP [cytosol] + docosanoyl-CoA [cytosol] + PPi [cytosol] | several | - | ACSL3 | -
(reversible) (No4) | 0.0095785 prot_Q5FVE4 [extracellular] + pmet_HMR_0313_REV [cytosol] => AMP [cytosol] + docosanoyl-CoA [cytosol] + PPi [cytosol] | several | - | ACSBG2 | -
(reversible) (No5) | 0.0095785 prot_O14975 [extracellular] + pmet_HMR_0313_REV [cytosol] => AMP [cytosol] + docosanoyl-CoA [cytosol] + PPi [cytosol] | several | - | SLC27A2 | -
(reversible) (No6) | 0.0095785 prot_P33121 [extracellular] + pmet_HMR_0313_REV [cytosol] => AMP [cytosol] + docosanoyl-CoA [cytosol] + PPi [cytosol] | several | - | ACSL1 | -
(reversible) (No7) | 0.0095785 prot_Q9UKU0 [extracellular] + pmet_HMR_0313_REV [cytosol] => AMP [cytosol] + docosanoyl-CoA [cytosol] + PPi [cytosol] | several | - | ACSL6 | -
(reversible) (No8) | 0.0095785 prot_Q9ULC5 [extracellular] + pmet_HMR_0313_REV [cytosol] => AMP [cytosol] + docosanoyl-CoA [cytosol] + PPi [cytosol] | several | - | ACSL5 | -
(reversible) (No9) | 0.0095785 prot_A0A087WXM9 [extracellular] + pmet_HMR_0313_REV [cytosol] => AMP [cytosol] + docosanoyl-CoA [cytosol] + PPi [cytosol] | several | - | MEIKIN | -
(No2) | 0.00023148 prot_Q96GR2 [extracellular] + pmet_HMR_0313 [cytosol] => ATP [cytosol] + behenic acid [cytosol] + CoA [cytosol] | several | - | ACSBG1 | -
(No3) | 0.00023148 prot_O95573 [extracellular] + pmet_HMR_0313 [cytosol] => ATP [cytosol] + behenic acid [cytosol] + CoA [cytosol] | several | - | ACSL3 | -
(No4) | 0.00023148 prot_Q5FVE4 [extracellular] + pmet_HMR_0313 [cytosol] => ATP [cytosol] + behenic acid [cytosol] + CoA [cytosol] | several | - | ACSBG2 | -
(No5) | 0.00023148 prot_O14975 [extracellular] + pmet_HMR_0313 [cytosol] => ATP [cytosol] + behenic acid [cytosol] + CoA [cytosol] | several | - | SLC27A2 | -
(No6) | 0.00023148 prot_P33121 [extracellular] + pmet_HMR_0313 [cytosol] => ATP [cytosol] + behenic acid [cytosol] + CoA [cytosol] | several | - | ACSL1 | -
(No7) | 0.00023148 prot_Q9UKU0 [extracellular] + pmet_HMR_0313 [cytosol] => ATP [cytosol] + behenic acid [cytosol] + CoA [cytosol] | several | - | ACSL6 | -
(No8) | 0.00023148 prot_Q9ULC5 [extracellular] + pmet_HMR_0313 [cytosol] => ATP [cytosol] + behenic acid [cytosol] + CoA [cytosol] | several | - | ACSL5 | -
(No9) | 0.00023148 prot_A0A087WXM9 [extracellular] + pmet_HMR_0313 [cytosol] => ATP [cytosol] + behenic acid [cytosol] + CoA [cytosol] | several | - | MEIKIN | -
(arm) | (13Z)-docosenoyl-CoA + AMP + PPi => pmet_HMR_0319 | cytosol | - | ACSL4 or ACSBG1 or ACSL3 or ACSBG2 or SLC27A2 or ACSL1 or ACSL6 or ACSL5 or MEIKIN | -
(No1) | 0.00023148 prot_O60488 [extracellular] + pmet_HMR_0319 [cytosol] => ATP [cytosol] + cis-erucic acid [cytosol] + CoA [cytosol] | several | - | ACSL4 | -
(reversible) (arm) | ATP + cis-erucic acid + CoA => pmet_HMR_0319_REV | cytosol | - | ACSL4 or ACSBG1 or ACSL3 or ACSBG2 or SLC27A2 or ACSL1 or ACSL6 or ACSL5 or MEIKIN | -
(reversible) (No1) | 0.0095785 prot_O60488 [extracellular] + pmet_HMR_0319_REV [cytosol] => (13Z)-docosenoyl-CoA [cytosol] + AMP [cytosol] + PPi [cytosol] | several | - | ACSL4 | -
(reversible) (No2) | 0.0095785 prot_Q96GR2 [extracellular] + pmet_HMR_0319_REV [cytosol] => (13Z)-docosenoyl-CoA [cytosol] + AMP [cytosol] + PPi [cytosol] | several | - | ACSBG1 | -
(reversible) (No3) | 0.0095785 prot_O95573 [extracellular] + pmet_HMR_0319_REV [cytosol] => (13Z)-docosenoyl-CoA [cytosol] + AMP [cytosol] + PPi [cytosol] | several | - | ACSL3 | -
(reversible) (No4) | 0.0095785 prot_Q5FVE4 [extracellular] + pmet_HMR_0319_REV [cytosol] => (13Z)-docosenoyl-CoA [cytosol] + AMP [cytosol] + PPi [cytosol] | several | - | ACSBG2 | -
(reversible) (No5) | 0.0095785 prot_O14975 [extracellular] + pmet_HMR_0319_REV [cytosol] => (13Z)-docosenoyl-CoA [cytosol] + AMP [cytosol] + PPi [cytosol] | several | - | SLC27A2 | -
(reversible) (No6) | 0.0095785 prot_P33121 [extracellular] + pmet_HMR_0319_REV [cytosol] => (13Z)-docosenoyl-CoA [cytosol] + AMP [cytosol] + PPi [cytosol] | several | - | ACSL1 | -
(reversible) (No7) | 0.0095785 prot_Q9UKU0 [extracellular] + pmet_HMR_0319_REV [cytosol] => (13Z)-docosenoyl-CoA [cytosol] + AMP [cytosol] + PPi [cytosol] | several | - | ACSL6 | -
(reversible) (No8) | 0.0095785 prot_Q9ULC5 [extracellular] + pmet_HMR_0319_REV [cytosol] => (13Z)-docosenoyl-CoA [cytosol] + AMP [cytosol] + PPi [cytosol] | several | - | ACSL5 | -
(reversible) (No9) | 0.0095785 prot_A0A087WXM9 [extracellular] + pmet_HMR_0319_REV [cytosol] => (13Z)-docosenoyl-CoA [cytosol] + AMP [cytosol] + PPi [cytosol] | several | - | MEIKIN | -
(No2) | 0.00023148 prot_Q96GR2 [extracellular] + pmet_HMR_0319 [cytosol] => ATP [cytosol] + cis-erucic acid [cytosol] + CoA [cytosol] | several | - | ACSBG1 | -
(No3) | 0.00023148 prot_O95573 [extracellular] + pmet_HMR_0319 [cytosol] => ATP [cytosol] + cis-erucic acid [cytosol] + CoA [cytosol] | several | - | ACSL3 | -
(No4) | 0.00023148 prot_Q5FVE4 [extracellular] + pmet_HMR_0319 [cytosol] => ATP [cytosol] + cis-erucic acid [cytosol] + CoA [cytosol] | several | - | ACSBG2 | -
(No5) | 0.00023148 prot_O14975 [extracellular] + pmet_HMR_0319 [cytosol] => ATP [cytosol] + cis-erucic acid [cytosol] + CoA [cytosol] | several | - | SLC27A2 | -
(No6) | 0.00023148 prot_P33121 [extracellular] + pmet_HMR_0319 [cytosol] => ATP [cytosol] + cis-erucic acid [cytosol] + CoA [cytosol] | several | - | ACSL1 | -
(No7) | 0.00023148 prot_Q9UKU0 [extracellular] + pmet_HMR_0319 [cytosol] => ATP [cytosol] + cis-erucic acid [cytosol] + CoA [cytosol] | several | - | ACSL6 | -
(No8) | 0.00023148 prot_Q9ULC5 [extracellular] + pmet_HMR_0319 [cytosol] => ATP [cytosol] + cis-erucic acid [cytosol] + CoA [cytosol] | several | - | ACSL5 | -
(No9) | 0.00023148 prot_A0A087WXM9 [extracellular] + pmet_HMR_0319 [cytosol] => ATP [cytosol] + cis-erucic acid [cytosol] + CoA [cytosol] | several | - | MEIKIN | -
(arm) | (11Z)-docosenoyl-CoA + AMP + PPi => pmet_HMR_0323 | cytosol | - | ACSL4 or ACSBG1 or ACSL3 or ACSBG2 or SLC27A2 or ACSL1 or ACSL6 or ACSL5 or MEIKIN | -
(No1) | 0.00023148 prot_O60488 [extracellular] + pmet_HMR_0323 [cytosol] => ATP [cytosol] + cis-cetoleic acid [cytosol] + CoA [cytosol] | several | - | ACSL4 | -
(reversible) (arm) | ATP + cis-cetoleic acid + CoA => pmet_HMR_0323_REV | cytosol | - | ACSL4 or ACSBG1 or ACSL3 or ACSBG2 or SLC27A2 or ACSL1 or ACSL6 or ACSL5 or MEIKIN | -
(reversible) (No1) | 0.0095785 prot_O60488 [extracellular] + pmet_HMR_0323_REV [cytosol] => (11Z)-docosenoyl-CoA [cytosol] + AMP [cytosol] + PPi [cytosol] | several | - | ACSL4 | -
(reversible) (No2) | 0.0095785 prot_Q96GR2 [extracellular] + pmet_HMR_0323_REV [cytosol] => (11Z)-docosenoyl-CoA [cytosol] + AMP [cytosol] + PPi [cytosol] | several | - | ACSBG1 | -
(reversible) (No3) | 0.0095785 prot_O95573 [extracellular] + pmet_HMR_0323_REV [cytosol] => (11Z)-docosenoyl-CoA [cytosol] + AMP [cytosol] + PPi [cytosol] | several | - | ACSL3 | -
(reversible) (No4) | 0.0095785 prot_Q5FVE4 [extracellular] + pmet_HMR_0323_REV [cytosol] => (11Z)-docosenoyl-CoA [cytosol] + AMP [cytosol] + PPi [cytosol] | several | - | ACSBG2 | -
(reversible) (No5) | 0.0095785 prot_O14975 [extracellular] + pmet_HMR_0323_REV [cytosol] => (11Z)-docosenoyl-CoA [cytosol] + AMP [cytosol] + PPi [cytosol] | several | - | SLC27A2 | -
(reversible) (No6) | 0.0095785 prot_P33121 [extracellular] + pmet_HMR_0323_REV [cytosol] => (11Z)-docosenoyl-CoA [cytosol] + AMP [cytosol] + PPi [cytosol] | several | - | ACSL1 | -
(reversible) (No7) | 0.0095785 prot_Q9UKU0 [extracellular] + pmet_HMR_0323_REV [cytosol] => (11Z)-docosenoyl-CoA [cytosol] + AMP [cytosol] + PPi [cytosol] | several | - | ACSL6 | -
(reversible) (No8) | 0.0095785 prot_Q9ULC5 [extracellular] + pmet_HMR_0323_REV [cytosol] => (11Z)-docosenoyl-CoA [cytosol] + AMP [cytosol] + PPi [cytosol] | several | - | ACSL5 | -
(reversible) (No9) | 0.0095785 prot_A0A087WXM9 [extracellular] + pmet_HMR_0323_REV [cytosol] => (11Z)-docosenoyl-CoA [cytosol] + AMP [cytosol] + PPi [cytosol] | several | - | MEIKIN | -
(No2) | 0.00023148 prot_Q96GR2 [extracellular] + pmet_HMR_0323 [cytosol] => ATP [cytosol] + cis-cetoleic acid [cytosol] + CoA [cytosol] | several | - | ACSBG1 | -
(No3) | 0.00023148 prot_O95573 [extracellular] + pmet_HMR_0323 [cytosol] => ATP [cytosol] + cis-cetoleic acid [cytosol] + CoA [cytosol] | several | - | ACSL3 | -
(No4) | 0.00023148 prot_Q5FVE4 [extracellular] + pmet_HMR_0323 [cytosol] => ATP [cytosol] + cis-cetoleic acid [cytosol] + CoA [cytosol] | several | - | ACSBG2 | -
(No5) | 0.00023148 prot_O14975 [extracellular] + pmet_HMR_0323 [cytosol] => ATP [cytosol] + cis-cetoleic acid [cytosol] + CoA [cytosol] | several | - | SLC27A2 | -
(No6) | 0.00023148 prot_P33121 [extracellular] + pmet_HMR_0323 [cytosol] => ATP [cytosol] + cis-cetoleic acid [cytosol] + CoA [cytosol] | several | - | ACSL1 | -
(No7) | 0.00023148 prot_Q9UKU0 [extracellular] + pmet_HMR_0323 [cytosol] => ATP [cytosol] + cis-cetoleic acid [cytosol] + CoA [cytosol] | several | - | ACSL6 | -
(No8) | 0.00023148 prot_Q9ULC5 [extracellular] + pmet_HMR_0323 [cytosol] => ATP [cytosol] + cis-cetoleic acid [cytosol] + CoA [cytosol] | several | - | ACSL5 | -
(No9) | 0.00023148 prot_A0A087WXM9 [extracellular] + pmet_HMR_0323 [cytosol] => ATP [cytosol] + cis-cetoleic acid [cytosol] + CoA [cytosol] | several | - | MEIKIN | -
(arm) | AMP + PPi + tricosanoyl-CoA => pmet_HMR_0327 | cytosol | - | ACSL4 or ACSBG1 or ACSL3 or ACSBG2 or SLC27A2 or ACSL1 or ACSL6 or ACSL5 or MEIKIN | -
(No1) | 0.00023148 prot_O60488 [extracellular] + pmet_HMR_0327 [cytosol] => ATP [cytosol] + CoA [cytosol] + tricosanoic acid [cytosol] | several | - | ACSL4 | -
(reversible) (arm) | ATP + CoA + tricosanoic acid => pmet_HMR_0327_REV | cytosol | - | ACSL4 or ACSBG1 or ACSL3 or ACSBG2 or SLC27A2 or ACSL1 or ACSL6 or ACSL5 or MEIKIN | -
(reversible) (No1) | 0.0095785 prot_O60488 [extracellular] + pmet_HMR_0327_REV [cytosol] => AMP [cytosol] + PPi [cytosol] + tricosanoyl-CoA [cytosol] | several | - | ACSL4 | -
(reversible) (No2) | 0.0095785 prot_Q96GR2 [extracellular] + pmet_HMR_0327_REV [cytosol] => AMP [cytosol] + PPi [cytosol] + tricosanoyl-CoA [cytosol] | several | - | ACSBG1 | -
(reversible) (No3) | 0.0095785 prot_O95573 [extracellular] + pmet_HMR_0327_REV [cytosol] => AMP [cytosol] + PPi [cytosol] + tricosanoyl-CoA [cytosol] | several | - | ACSL3 | -
(reversible) (No4) | 0.0095785 prot_Q5FVE4 [extracellular] + pmet_HMR_0327_REV [cytosol] => AMP [cytosol] + PPi [cytosol] + tricosanoyl-CoA [cytosol] | several | - | ACSBG2 | -
(reversible) (No5) | 0.0095785 prot_O14975 [extracellular] + pmet_HMR_0327_REV [cytosol] => AMP [cytosol] + PPi [cytosol] + tricosanoyl-CoA [cytosol] | several | - | SLC27A2 | -
(reversible) (No6) | 0.0095785 prot_P33121 [extracellular] + pmet_HMR_0327_REV [cytosol] => AMP [cytosol] + PPi [cytosol] + tricosanoyl-CoA [cytosol] | several | - | ACSL1 | -
(reversible) (No7) | 0.0095785 prot_Q9UKU0 [extracellular] + pmet_HMR_0327_REV [cytosol] => AMP [cytosol] + PPi [cytosol] + tricosanoyl-CoA [cytosol] | several | - | ACSL6 | -
(reversible) (No8) | 0.0095785 prot_Q9ULC5 [extracellular] + pmet_HMR_0327_REV [cytosol] => AMP [cytosol] + PPi [cytosol] + tricosanoyl-CoA [cytosol] | several | - | ACSL5 | -
(reversible) (No9) | 0.0095785 prot_A0A087WXM9 [extracellular] + pmet_HMR_0327_REV [cytosol] => AMP [cytosol] + PPi [cytosol] + tricosanoyl-CoA [cytosol] | several | - | MEIKIN | -
(No2) | 0.00023148 prot_Q96GR2 [extracellular] + pmet_HMR_0327 [cytosol] => ATP [cytosol] + CoA [cytosol] + tricosanoic acid [cytosol] | several | - | ACSBG1 | -
(No3) | 0.00023148 prot_O95573 [extracellular] + pmet_HMR_0327 [cytosol] => ATP [cytosol] + CoA [cytosol] + tricosanoic acid [cytosol] | several | - | ACSL3 | -
(No4) | 0.00023148 prot_Q5FVE4 [extracellular] + pmet_HMR_0327 [cytosol] => ATP [cytosol] + CoA [cytosol] + tricosanoic acid [cytosol] | several | - | ACSBG2 | -
(No5) | 0.00023148 prot_O14975 [extracellular] + pmet_HMR_0327 [cytosol] => ATP [cytosol] + CoA [cytosol] + tricosanoic acid [cytosol] | several | - | SLC27A2 | -
(No6) | 0.00023148 prot_P33121 [extracellular] + pmet_HMR_0327 [cytosol] => ATP [cytosol] + CoA [cytosol] + tricosanoic acid [cytosol] | several | - | ACSL1 | -
(No7) | 0.00023148 prot_Q9UKU0 [extracellular] + pmet_HMR_0327 [cytosol] => ATP [cytosol] + CoA [cytosol] + tricosanoic acid [cytosol] | several | - | ACSL6 | -
(No8) | 0.00023148 prot_Q9ULC5 [extracellular] + pmet_HMR_0327 [cytosol] => ATP [cytosol] + CoA [cytosol] + tricosanoic acid [cytosol] | several | - | ACSL5 | -
(No9) | 0.00023148 prot_A0A087WXM9 [extracellular] + pmet_HMR_0327 [cytosol] => ATP [cytosol] + CoA [cytosol] + tricosanoic acid [cytosol] | several | - | MEIKIN | -
(arm) | AMP + PPi + tetracosanoyl-CoA => pmet_HMR_0331 | cytosol | - | ACSL4 or ACSBG1 or ACSL3 or ACSBG2 or SLC27A2 or ACSL1 or ACSL6 or ACSL5 or MEIKIN | -
(No1) | 0.00023148 prot_O60488 [extracellular] + pmet_HMR_0331 [cytosol] => ATP [cytosol] + CoA [cytosol] + lignocerate [cytosol] | several | - | ACSL4 | -
(reversible) (arm) | ATP + CoA + lignocerate => pmet_HMR_0331_REV | cytosol | - | ACSL4 or ACSBG1 or ACSL3 or ACSBG2 or SLC27A2 or ACSL1 or ACSL6 or ACSL5 or MEIKIN | -
(reversible) (No1) | 0.0095785 prot_O60488 [extracellular] + pmet_HMR_0331_REV [cytosol] => AMP [cytosol] + PPi [cytosol] + tetracosanoyl-CoA [cytosol] | several | - | ACSL4 | -
(reversible) (No2) | 0.0095785 prot_Q96GR2 [extracellular] + pmet_HMR_0331_REV [cytosol] => AMP [cytosol] + PPi [cytosol] + tetracosanoyl-CoA [cytosol] | several | - | ACSBG1 | -
(reversible) (No3) | 0.0095785 prot_O95573 [extracellular] + pmet_HMR_0331_REV [cytosol] => AMP [cytosol] + PPi [cytosol] + tetracosanoyl-CoA [cytosol] | several | - | ACSL3 | -
(reversible) (No4) | 0.0095785 prot_Q5FVE4 [extracellular] + pmet_HMR_0331_REV [cytosol] => AMP [cytosol] + PPi [cytosol] + tetracosanoyl-CoA [cytosol] | several | - | ACSBG2 | -
(reversible) (No5) | 0.0095785 prot_O14975 [extracellular] + pmet_HMR_0331_REV [cytosol] => AMP [cytosol] + PPi [cytosol] + tetracosanoyl-CoA [cytosol] | several | - | SLC27A2 | -
(reversible) (No6) | 0.0095785 prot_P33121 [extracellular] + pmet_HMR_0331_REV [cytosol] => AMP [cytosol] + PPi [cytosol] + tetracosanoyl-CoA [cytosol] | several | - | ACSL1 | -
(reversible) (No7) | 0.0095785 prot_Q9UKU0 [extracellular] + pmet_HMR_0331_REV [cytosol] => AMP [cytosol] + PPi [cytosol] + tetracosanoyl-CoA [cytosol] | several | - | ACSL6 | -
(reversible) (No8) | 0.0095785 prot_Q9ULC5 [extracellular] + pmet_HMR_0331_REV [cytosol] => AMP [cytosol] + PPi [cytosol] + tetracosanoyl-CoA [cytosol] | several | - | ACSL5 | -
(reversible) (No9) | 0.0095785 prot_A0A087WXM9 [extracellular] + pmet_HMR_0331_REV [cytosol] => AMP [cytosol] + PPi [cytosol] + tetracosanoyl-CoA [cytosol] | several | - | MEIKIN | -
(No2) | 0.00023148 prot_Q96GR2 [extracellular] + pmet_HMR_0331 [cytosol] => ATP [cytosol] + CoA [cytosol] + lignocerate [cytosol] | several | - | ACSBG1 | -
(No3) | 0.00023148 prot_O95573 [extracellular] + pmet_HMR_0331 [cytosol] => ATP [cytosol] + CoA [cytosol] + lignocerate [cytosol] | several | - | ACSL3 | -
(No4) | 0.00023148 prot_Q5FVE4 [extracellular] + pmet_HMR_0331 [cytosol] => ATP [cytosol] + CoA [cytosol] + lignocerate [cytosol] | several | - | ACSBG2 | -
(No5) | 0.00023148 prot_O14975 [extracellular] + pmet_HMR_0331 [cytosol] => ATP [cytosol] + CoA [cytosol] + lignocerate [cytosol] | several | - | SLC27A2 | -
(No6) | 0.00023148 prot_P33121 [extracellular] + pmet_HMR_0331 [cytosol] => ATP [cytosol] + CoA [cytosol] + lignocerate [cytosol] | several | - | ACSL1 | -
(No7) | 0.00023148 prot_Q9UKU0 [extracellular] + pmet_HMR_0331 [cytosol] => ATP [cytosol] + CoA [cytosol] + lignocerate [cytosol] | several | - | ACSL6 | -
(No8) | 0.00023148 prot_Q9ULC5 [extracellular] + pmet_HMR_0331 [cytosol] => ATP [cytosol] + CoA [cytosol] + lignocerate [cytosol] | several | - | ACSL5 | -
(No9) | 0.00023148 prot_A0A087WXM9 [extracellular] + pmet_HMR_0331 [cytosol] => ATP [cytosol] + CoA [cytosol] + lignocerate [cytosol] | several | - | MEIKIN | -
(arm) | (15Z)-tetracosenoyl-CoA + AMP + PPi => pmet_HMR_0337 | cytosol | - | ACSL4 or ACSBG1 or ACSL3 or ACSBG2 or SLC27A2 or ACSL1 or ACSL6 or ACSL5 or MEIKIN | -
(No1) | 0.00023148 prot_O60488 [extracellular] + pmet_HMR_0337 [cytosol] => ATP [cytosol] + CoA [cytosol] + nervonic acid [cytosol] | several | - | ACSL4 | -
(reversible) (arm) | ATP + CoA + nervonic acid => pmet_HMR_0337_REV | cytosol | - | ACSL4 or ACSBG1 or ACSL3 or ACSBG2 or SLC27A2 or ACSL1 or ACSL6 or ACSL5 or MEIKIN | -
(reversible) (No1) | 0.0095785 prot_O60488 [extracellular] + pmet_HMR_0337_REV [cytosol] => (15Z)-tetracosenoyl-CoA [cytosol] + AMP [cytosol] + PPi [cytosol] | several | - | ACSL4 | -
(reversible) (No2) | 0.0095785 prot_Q96GR2 [extracellular] + pmet_HMR_0337_REV [cytosol] => (15Z)-tetracosenoyl-CoA [cytosol] + AMP [cytosol] + PPi [cytosol] | several | - | ACSBG1 | -
(reversible) (No3) | 0.0095785 prot_O95573 [extracellular] + pmet_HMR_0337_REV [cytosol] => (15Z)-tetracosenoyl-CoA [cytosol] + AMP [cytosol] + PPi [cytosol] | several | - | ACSL3 | -
(reversible) (No4) | 0.0095785 prot_Q5FVE4 [extracellular] + pmet_HMR_0337_REV [cytosol] => (15Z)-tetracosenoyl-CoA [cytosol] + AMP [cytosol] + PPi [cytosol] | several | - | ACSBG2 | -
(reversible) (No5) | 0.0095785 prot_O14975 [extracellular] + pmet_HMR_0337_REV [cytosol] => (15Z)-tetracosenoyl-CoA [cytosol] + AMP [cytosol] + PPi [cytosol] | several | - | SLC27A2 | -
(reversible) (No6) | 0.0095785 prot_P33121 [extracellular] + pmet_HMR_0337_REV [cytosol] => (15Z)-tetracosenoyl-CoA [cytosol] + AMP [cytosol] + PPi [cytosol] | several | - | ACSL1 | -
(reversible) (No7) | 0.0095785 prot_Q9UKU0 [extracellular] + pmet_HMR_0337_REV [cytosol] => (15Z)-tetracosenoyl-CoA [cytosol] + AMP [cytosol] + PPi [cytosol] | several | - | ACSL6 | -
(reversible) (No8) | 0.0095785 prot_Q9ULC5 [extracellular] + pmet_HMR_0337_REV [cytosol] => (15Z)-tetracosenoyl-CoA [cytosol] + AMP [cytosol] + PPi [cytosol] | several | - | ACSL5 | -
(reversible) (No9) | 0.0095785 prot_A0A087WXM9 [extracellular] + pmet_HMR_0337_REV [cytosol] => (15Z)-tetracosenoyl-CoA [cytosol] + AMP [cytosol] + PPi [cytosol] | several | - | MEIKIN | -
(No2) | 0.00023148 prot_Q96GR2 [extracellular] + pmet_HMR_0337 [cytosol] => ATP [cytosol] + CoA [cytosol] + nervonic acid [cytosol] | several | - | ACSBG1 | -
(No3) | 0.00023148 prot_O95573 [extracellular] + pmet_HMR_0337 [cytosol] => ATP [cytosol] + CoA [cytosol] + nervonic acid [cytosol] | several | - | ACSL3 | -
(No4) | 0.00023148 prot_Q5FVE4 [extracellular] + pmet_HMR_0337 [cytosol] => ATP [cytosol] + CoA [cytosol] + nervonic acid [cytosol] | several | - | ACSBG2 | -
(No5) | 0.00023148 prot_O14975 [extracellular] + pmet_HMR_0337 [cytosol] => ATP [cytosol] + CoA [cytosol] + nervonic acid [cytosol] | several | - | SLC27A2 | -
(No6) | 0.00023148 prot_P33121 [extracellular] + pmet_HMR_0337 [cytosol] => ATP [cytosol] + CoA [cytosol] + nervonic acid [cytosol] | several | - | ACSL1 | -
(No7) | 0.00023148 prot_Q9UKU0 [extracellular] + pmet_HMR_0337 [cytosol] => ATP [cytosol] + CoA [cytosol] + nervonic acid [cytosol] | several | - | ACSL6 | -
(No8) | 0.00023148 prot_Q9ULC5 [extracellular] + pmet_HMR_0337 [cytosol] => ATP [cytosol] + CoA [cytosol] + nervonic acid [cytosol] | several | - | ACSL5 | -
(No9) | 0.00023148 prot_A0A087WXM9 [extracellular] + pmet_HMR_0337 [cytosol] => ATP [cytosol] + CoA [cytosol] + nervonic acid [cytosol] | several | - | MEIKIN | -
(arm) | AMP + hexacosanoyl-CoA + PPi => pmet_HMR_0341 | cytosol | - | ACSL4 or ACSBG1 or ACSL3 or ACSBG2 or SLC27A2 or ACSL1 or ACSL6 or ACSL5 or MEIKIN | -
(No1) | 0.00023148 prot_O60488 [extracellular] + pmet_HMR_0341 [cytosol] => ATP [cytosol] + cerotic acid [cytosol] + CoA [cytosol] | several | - | ACSL4 | -
(reversible) (arm) | ATP + cerotic acid + CoA => pmet_HMR_0341_REV | cytosol | - | ACSL4 or ACSBG1 or ACSL3 or ACSBG2 or SLC27A2 or ACSL1 or ACSL6 or ACSL5 or MEIKIN | -
(reversible) (No1) | 0.0095785 prot_O60488 [extracellular] + pmet_HMR_0341_REV [cytosol] => AMP [cytosol] + hexacosanoyl-CoA [cytosol] + PPi [cytosol] | several | - | ACSL4 | -
(reversible) (No2) | 0.0095785 prot_Q96GR2 [extracellular] + pmet_HMR_0341_REV [cytosol] => AMP [cytosol] + hexacosanoyl-CoA [cytosol] + PPi [cytosol] | several | - | ACSBG1 | -
(reversible) (No3) | 0.0095785 prot_O95573 [extracellular] + pmet_HMR_0341_REV [cytosol] => AMP [cytosol] + hexacosanoyl-CoA [cytosol] + PPi [cytosol] | several | - | ACSL3 | -
(reversible) (No4) | 0.0095785 prot_Q5FVE4 [extracellular] + pmet_HMR_0341_REV [cytosol] => AMP [cytosol] + hexacosanoyl-CoA [cytosol] + PPi [cytosol] | several | - | ACSBG2 | -
(reversible) (No5) | 0.0095785 prot_O14975 [extracellular] + pmet_HMR_0341_REV [cytosol] => AMP [cytosol] + hexacosanoyl-CoA [cytosol] + PPi [cytosol] | several | - | SLC27A2 | -
(reversible) (No6) | 0.0095785 prot_P33121 [extracellular] + pmet_HMR_0341_REV [cytosol] => AMP [cytosol] + hexacosanoyl-CoA [cytosol] + PPi [cytosol] | several | - | ACSL1 | -
(reversible) (No7) | 0.0095785 prot_Q9UKU0 [extracellular] + pmet_HMR_0341_REV [cytosol] => AMP [cytosol] + hexacosanoyl-CoA [cytosol] + PPi [cytosol] | several | - | ACSL6 | -
(reversible) (No8) | 0.0095785 prot_Q9ULC5 [extracellular] + pmet_HMR_0341_REV [cytosol] => AMP [cytosol] + hexacosanoyl-CoA [cytosol] + PPi [cytosol] | several | - | ACSL5 | -
(reversible) (No9) | 0.0095785 prot_A0A087WXM9 [extracellular] + pmet_HMR_0341_REV [cytosol] => AMP [cytosol] + hexacosanoyl-CoA [cytosol] + PPi [cytosol] | several | - | MEIKIN | -
(No2) | 0.00023148 prot_Q96GR2 [extracellular] + pmet_HMR_0341 [cytosol] => ATP [cytosol] + cerotic acid [cytosol] + CoA [cytosol] | several | - | ACSBG1 | -
(No3) | 0.00023148 prot_O95573 [extracellular] + pmet_HMR_0341 [cytosol] => ATP [cytosol] + cerotic acid [cytosol] + CoA [cytosol] | several | - | ACSL3 | -
(No4) | 0.00023148 prot_Q5FVE4 [extracellular] + pmet_HMR_0341 [cytosol] => ATP [cytosol] + cerotic acid [cytosol] + CoA [cytosol] | several | - | ACSBG2 | -
(No5) | 0.00023148 prot_O14975 [extracellular] + pmet_HMR_0341 [cytosol] => ATP [cytosol] + cerotic acid [cytosol] + CoA [cytosol] | several | - | SLC27A2 | -
(No6) | 0.00023148 prot_P33121 [extracellular] + pmet_HMR_0341 [cytosol] => ATP [cytosol] + cerotic acid [cytosol] + CoA [cytosol] | several | - | ACSL1 | -
(No7) | 0.00023148 prot_Q9UKU0 [extracellular] + pmet_HMR_0341 [cytosol] => ATP [cytosol] + cerotic acid [cytosol] + CoA [cytosol] | several | - | ACSL6 | -
(No8) | 0.00023148 prot_Q9ULC5 [extracellular] + pmet_HMR_0341 [cytosol] => ATP [cytosol] + cerotic acid [cytosol] + CoA [cytosol] | several | - | ACSL5 | -
(No9) | 0.00023148 prot_A0A087WXM9 [extracellular] + pmet_HMR_0341 [cytosol] => ATP [cytosol] + cerotic acid [cytosol] + CoA [cytosol] | several | - | MEIKIN | -
(arm) | AMP + hexacosenoyl-CoA + PPi => pmet_HMR_0345 | cytosol | - | ACSL4 or ACSBG1 or ACSL3 or ACSBG2 or SLC27A2 or ACSL1 or ACSL6 or ACSL5 or MEIKIN | -
(No1) | 0.00023148 prot_O60488 [extracellular] + pmet_HMR_0345 [cytosol] => ATP [cytosol] + CoA [cytosol] + ximenic acid [cytosol] | several | - | ACSL4 | -
(reversible) (arm) | ATP + CoA + ximenic acid => pmet_HMR_0345_REV | cytosol | - | ACSL4 or ACSBG1 or ACSL3 or ACSBG2 or SLC27A2 or ACSL1 or ACSL6 or ACSL5 or MEIKIN | -
(reversible) (No1) | 0.0095785 prot_O60488 [extracellular] + pmet_HMR_0345_REV [cytosol] => AMP [cytosol] + hexacosenoyl-CoA [cytosol] + PPi [cytosol] | several | - | ACSL4 | -
(reversible) (No2) | 0.0095785 prot_Q96GR2 [extracellular] + pmet_HMR_0345_REV [cytosol] => AMP [cytosol] + hexacosenoyl-CoA [cytosol] + PPi [cytosol] | several | - | ACSBG1 | -
(reversible) (No3) | 0.0095785 prot_O95573 [extracellular] + pmet_HMR_0345_REV [cytosol] => AMP [cytosol] + hexacosenoyl-CoA [cytosol] + PPi [cytosol] | several | - | ACSL3 | -
(reversible) (No4) | 0.0095785 prot_Q5FVE4 [extracellular] + pmet_HMR_0345_REV [cytosol] => AMP [cytosol] + hexacosenoyl-CoA [cytosol] + PPi [cytosol] | several | - | ACSBG2 | -
(reversible) (No5) | 0.0095785 prot_O14975 [extracellular] + pmet_HMR_0345_REV [cytosol] => AMP [cytosol] + hexacosenoyl-CoA [cytosol] + PPi [cytosol] | several | - | SLC27A2 | -
(reversible) (No6) | 0.0095785 prot_P33121 [extracellular] + pmet_HMR_0345_REV [cytosol] => AMP [cytosol] + hexacosenoyl-CoA [cytosol] + PPi [cytosol] | several | - | ACSL1 | -
(reversible) (No7) | 0.0095785 prot_Q9UKU0 [extracellular] + pmet_HMR_0345_REV [cytosol] => AMP [cytosol] + hexacosenoyl-CoA [cytosol] + PPi [cytosol] | several | - | ACSL6 | -
(reversible) (No8) | 0.0095785 prot_Q9ULC5 [extracellular] + pmet_HMR_0345_REV [cytosol] => AMP [cytosol] + hexacosenoyl-CoA [cytosol] + PPi [cytosol] | several | - | ACSL5 | -
(reversible) (No9) | 0.0095785 prot_A0A087WXM9 [extracellular] + pmet_HMR_0345_REV [cytosol] => AMP [cytosol] + hexacosenoyl-CoA [cytosol] + PPi [cytosol] | several | - | MEIKIN | -
(No2) | 0.00023148 prot_Q96GR2 [extracellular] + pmet_HMR_0345 [cytosol] => ATP [cytosol] + CoA [cytosol] + ximenic acid [cytosol] | several | - | ACSBG1 | -
(No3) | 0.00023148 prot_O95573 [extracellular] + pmet_HMR_0345 [cytosol] => ATP [cytosol] + CoA [cytosol] + ximenic acid [cytosol] | several | - | ACSL3 | -
(No4) | 0.00023148 prot_Q5FVE4 [extracellular] + pmet_HMR_0345 [cytosol] => ATP [cytosol] + CoA [cytosol] + ximenic acid [cytosol] | several | - | ACSBG2 | -
(No5) | 0.00023148 prot_O14975 [extracellular] + pmet_HMR_0345 [cytosol] => ATP [cytosol] + CoA [cytosol] + ximenic acid [cytosol] | several | - | SLC27A2 | -
(No6) | 0.00023148 prot_P33121 [extracellular] + pmet_HMR_0345 [cytosol] => ATP [cytosol] + CoA [cytosol] + ximenic acid [cytosol] | several | - | ACSL1 | -
(No7) | 0.00023148 prot_Q9UKU0 [extracellular] + pmet_HMR_0345 [cytosol] => ATP [cytosol] + CoA [cytosol] + ximenic acid [cytosol] | several | - | ACSL6 | -
(No8) | 0.00023148 prot_Q9ULC5 [extracellular] + pmet_HMR_0345 [cytosol] => ATP [cytosol] + CoA [cytosol] + ximenic acid [cytosol] | several | - | ACSL5 | -
(No9) | 0.00023148 prot_A0A087WXM9 [extracellular] + pmet_HMR_0345 [cytosol] => ATP [cytosol] + CoA [cytosol] + ximenic acid [cytosol] | several | - | MEIKIN | -
(arm) | AMP + linolenoyl-CoA + PPi => pmet_HMR_0349 | cytosol | - | ACSL4 or ACSBG1 or ACSL3 or ACSBG2 or SLC27A2 or ACSL1 or ACSL6 or ACSL5 or MEIKIN | -
(No1) | 0.00023148 prot_O60488 [extracellular] + pmet_HMR_0349 [cytosol] => ATP [cytosol] + CoA [cytosol] + linolenate [cytosol] | several | - | ACSL4 | -
(reversible) (arm) | ATP + CoA + linolenate => pmet_HMR_0349_REV | cytosol | - | ACSL4 or ACSBG1 or ACSL3 or ACSBG2 or SLC27A2 or ACSL1 or ACSL6 or ACSL5 or MEIKIN | -
(reversible) (No1) | 0.0095785 prot_O60488 [extracellular] + pmet_HMR_0349_REV [cytosol] => AMP [cytosol] + linolenoyl-CoA [cytosol] + PPi [cytosol] | several | - | ACSL4 | -
(reversible) (No2) | 0.0095785 prot_Q96GR2 [extracellular] + pmet_HMR_0349_REV [cytosol] => AMP [cytosol] + linolenoyl-CoA [cytosol] + PPi [cytosol] | several | - | ACSBG1 | -
(reversible) (No3) | 0.0095785 prot_O95573 [extracellular] + pmet_HMR_0349_REV [cytosol] => AMP [cytosol] + linolenoyl-CoA [cytosol] + PPi [cytosol] | several | - | ACSL3 | -
(reversible) (No4) | 0.0095785 prot_Q5FVE4 [extracellular] + pmet_HMR_0349_REV [cytosol] => AMP [cytosol] + linolenoyl-CoA [cytosol] + PPi [cytosol] | several | - | ACSBG2 | -
(reversible) (No5) | 0.0095785 prot_O14975 [extracellular] + pmet_HMR_0349_REV [cytosol] => AMP [cytosol] + linolenoyl-CoA [cytosol] + PPi [cytosol] | several | - | SLC27A2 | -
(reversible) (No6) | 0.0095785 prot_P33121 [extracellular] + pmet_HMR_0349_REV [cytosol] => AMP [cytosol] + linolenoyl-CoA [cytosol] + PPi [cytosol] | several | - | ACSL1 | -
(reversible) (No7) | 0.0095785 prot_Q9UKU0 [extracellular] + pmet_HMR_0349_REV [cytosol] => AMP [cytosol] + linolenoyl-CoA [cytosol] + PPi [cytosol] | several | - | ACSL6 | -
(reversible) (No8) | 0.0095785 prot_Q9ULC5 [extracellular] + pmet_HMR_0349_REV [cytosol] => AMP [cytosol] + linolenoyl-CoA [cytosol] + PPi [cytosol] | several | - | ACSL5 | -
(reversible) (No9) | 0.0095785 prot_A0A087WXM9 [extracellular] + pmet_HMR_0349_REV [cytosol] => AMP [cytosol] + linolenoyl-CoA [cytosol] + PPi [cytosol] | several | - | MEIKIN | -
(No2) | 0.00023148 prot_Q96GR2 [extracellular] + pmet_HMR_0349 [cytosol] => ATP [cytosol] + CoA [cytosol] + linolenate [cytosol] | several | - | ACSBG1 | -
(No3) | 0.00023148 prot_O95573 [extracellular] + pmet_HMR_0349 [cytosol] => ATP [cytosol] + CoA [cytosol] + linolenate [cytosol] | several | - | ACSL3 | -
(No4) | 0.00023148 prot_Q5FVE4 [extracellular] + pmet_HMR_0349 [cytosol] => ATP [cytosol] + CoA [cytosol] + linolenate [cytosol] | several | - | ACSBG2 | -
(No5) | 0.00023148 prot_O14975 [extracellular] + pmet_HMR_0349 [cytosol] => ATP [cytosol] + CoA [cytosol] + linolenate [cytosol] | several | - | SLC27A2 | -
(No6) | 0.00023148 prot_P33121 [extracellular] + pmet_HMR_0349 [cytosol] => ATP [cytosol] + CoA [cytosol] + linolenate [cytosol] | several | - | ACSL1 | -
(No7) | 0.00023148 prot_Q9UKU0 [extracellular] + pmet_HMR_0349 [cytosol] => ATP [cytosol] + CoA [cytosol] + linolenate [cytosol] | several | - | ACSL6 | -
(No8) | 0.00023148 prot_Q9ULC5 [extracellular] + pmet_HMR_0349 [cytosol] => ATP [cytosol] + CoA [cytosol] + linolenate [cytosol] | several | - | ACSL5 | -
(No9) | 0.00023148 prot_A0A087WXM9 [extracellular] + pmet_HMR_0349 [cytosol] => ATP [cytosol] + CoA [cytosol] + linolenate [cytosol] | several | - | MEIKIN | -
(arm) | (6Z,9Z,12Z,15Z)-octadecatetraenoyl-CoA + AMP + PPi => pmet_HMR_0353 | cytosol | - | ACSL4 or ACSBG1 or ACSL3 or ACSBG2 or SLC27A2 or ACSL1 or ACSL6 or ACSL5 or MEIKIN | -
(No1) | 0.00023148 prot_O60488 [extracellular] + pmet_HMR_0353 [cytosol] => ATP [cytosol] + CoA [cytosol] + stearidonic acid [cytosol] | several | - | ACSL4 | -
(reversible) (arm) | ATP + CoA + stearidonic acid => pmet_HMR_0353_REV | cytosol | - | ACSL4 or ACSBG1 or ACSL3 or ACSBG2 or SLC27A2 or ACSL1 or ACSL6 or ACSL5 or MEIKIN | -
(reversible) (No1) | 0.0095785 prot_O60488 [extracellular] + pmet_HMR_0353_REV [cytosol] => (6Z,9Z,12Z,15Z)-octadecatetraenoyl-CoA [cytosol] + AMP [cytosol] + PPi [cytosol] | several | - | ACSL4 | -
(reversible) (No2) | 0.0095785 prot_Q96GR2 [extracellular] + pmet_HMR_0353_REV [cytosol] => (6Z,9Z,12Z,15Z)-octadecatetraenoyl-CoA [cytosol] + AMP [cytosol] + PPi [cytosol] | several | - | ACSBG1 | -
(reversible) (No3) | 0.0095785 prot_O95573 [extracellular] + pmet_HMR_0353_REV [cytosol] => (6Z,9Z,12Z,15Z)-octadecatetraenoyl-CoA [cytosol] + AMP [cytosol] + PPi [cytosol] | several | - | ACSL3 | -
(reversible) (No4) | 0.0095785 prot_Q5FVE4 [extracellular] + pmet_HMR_0353_REV [cytosol] => (6Z,9Z,12Z,15Z)-octadecatetraenoyl-CoA [cytosol] + AMP [cytosol] + PPi [cytosol] | several | - | ACSBG2 | -
(reversible) (No5) | 0.0095785 prot_O14975 [extracellular] + pmet_HMR_0353_REV [cytosol] => (6Z,9Z,12Z,15Z)-octadecatetraenoyl-CoA [cytosol] + AMP [cytosol] + PPi [cytosol] | several | - | SLC27A2 | -
(reversible) (No6) | 0.0095785 prot_P33121 [extracellular] + pmet_HMR_0353_REV [cytosol] => (6Z,9Z,12Z,15Z)-octadecatetraenoyl-CoA [cytosol] + AMP [cytosol] + PPi [cytosol] | several | - | ACSL1 | -
(reversible) (No7) | 0.0095785 prot_Q9UKU0 [extracellular] + pmet_HMR_0353_REV [cytosol] => (6Z,9Z,12Z,15Z)-octadecatetraenoyl-CoA [cytosol] + AMP [cytosol] + PPi [cytosol] | several | - | ACSL6 | -
(reversible) (No8) | 0.0095785 prot_Q9ULC5 [extracellular] + pmet_HMR_0353_REV [cytosol] => (6Z,9Z,12Z,15Z)-octadecatetraenoyl-CoA [cytosol] + AMP [cytosol] + PPi [cytosol] | several | - | ACSL5 | -
(reversible) (No9) | 0.0095785 prot_A0A087WXM9 [extracellular] + pmet_HMR_0353_REV [cytosol] => (6Z,9Z,12Z,15Z)-octadecatetraenoyl-CoA [cytosol] + AMP [cytosol] + PPi [cytosol] | several | - | MEIKIN | -
(No2) | 0.00023148 prot_Q96GR2 [extracellular] + pmet_HMR_0353 [cytosol] => ATP [cytosol] + CoA [cytosol] + stearidonic acid [cytosol] | several | - | ACSBG1 | -
(No3) | 0.00023148 prot_O95573 [extracellular] + pmet_HMR_0353 [cytosol] => ATP [cytosol] + CoA [cytosol] + stearidonic acid [cytosol] | several | - | ACSL3 | -
(No4) | 0.00023148 prot_Q5FVE4 [extracellular] + pmet_HMR_0353 [cytosol] => ATP [cytosol] + CoA [cytosol] + stearidonic acid [cytosol] | several | - | ACSBG2 | -
(No5) | 0.00023148 prot_O14975 [extracellular] + pmet_HMR_0353 [cytosol] => ATP [cytosol] + CoA [cytosol] + stearidonic acid [cytosol] | several | - | SLC27A2 | -
(No6) | 0.00023148 prot_P33121 [extracellular] + pmet_HMR_0353 [cytosol] => ATP [cytosol] + CoA [cytosol] + stearidonic acid [cytosol] | several | - | ACSL1 | -
(No7) | 0.00023148 prot_Q9UKU0 [extracellular] + pmet_HMR_0353 [cytosol] => ATP [cytosol] + CoA [cytosol] + stearidonic acid [cytosol] | several | - | ACSL6 | -
(No8) | 0.00023148 prot_Q9ULC5 [extracellular] + pmet_HMR_0353 [cytosol] => ATP [cytosol] + CoA [cytosol] + stearidonic acid [cytosol] | several | - | ACSL5 | -
(No9) | 0.00023148 prot_A0A087WXM9 [extracellular] + pmet_HMR_0353 [cytosol] => ATP [cytosol] + CoA [cytosol] + stearidonic acid [cytosol] | several | - | MEIKIN | -
(arm) | (8Z,11Z,14Z,17Z)-eicosatetraenoyl-CoA + AMP + PPi => pmet_HMR_0357 | cytosol | - | ACSL4 or ACSBG1 or ACSL3 or ACSBG2 or SLC27A2 or ACSL1 or ACSL6 or ACSL5 or MEIKIN | -
(No1) | 0.00023148 prot_O60488 [extracellular] + pmet_HMR_0357 [cytosol] => ATP [cytosol] + CoA [cytosol] + omega-3-arachidonic acid [cytosol] | several | - | ACSL4 | -
(reversible) (arm) | ATP + CoA + omega-3-arachidonic acid => pmet_HMR_0357_REV | cytosol | - | ACSL4 or ACSBG1 or ACSL3 or ACSBG2 or SLC27A2 or ACSL1 or ACSL6 or ACSL5 or MEIKIN | -
(reversible) (No1) | 0.0095785 prot_O60488 [extracellular] + pmet_HMR_0357_REV [cytosol] => (8Z,11Z,14Z,17Z)-eicosatetraenoyl-CoA [cytosol] + AMP [cytosol] + PPi [cytosol] | several | - | ACSL4 | -
(reversible) (No2) | 0.0095785 prot_Q96GR2 [extracellular] + pmet_HMR_0357_REV [cytosol] => (8Z,11Z,14Z,17Z)-eicosatetraenoyl-CoA [cytosol] + AMP [cytosol] + PPi [cytosol] | several | - | ACSBG1 | -
(reversible) (No3) | 0.0095785 prot_O95573 [extracellular] + pmet_HMR_0357_REV [cytosol] => (8Z,11Z,14Z,17Z)-eicosatetraenoyl-CoA [cytosol] + AMP [cytosol] + PPi [cytosol] | several | - | ACSL3 | -
(reversible) (No4) | 0.0095785 prot_Q5FVE4 [extracellular] + pmet_HMR_0357_REV [cytosol] => (8Z,11Z,14Z,17Z)-eicosatetraenoyl-CoA [cytosol] + AMP [cytosol] + PPi [cytosol] | several | - | ACSBG2 | -
(reversible) (No5) | 0.0095785 prot_O14975 [extracellular] + pmet_HMR_0357_REV [cytosol] => (8Z,11Z,14Z,17Z)-eicosatetraenoyl-CoA [cytosol] + AMP [cytosol] + PPi [cytosol] | several | - | SLC27A2 | -
(reversible) (No6) | 0.0095785 prot_P33121 [extracellular] + pmet_HMR_0357_REV [cytosol] => (8Z,11Z,14Z,17Z)-eicosatetraenoyl-CoA [cytosol] + AMP [cytosol] + PPi [cytosol] | several | - | ACSL1 | -
(reversible) (No7) | 0.0095785 prot_Q9UKU0 [extracellular] + pmet_HMR_0357_REV [cytosol] => (8Z,11Z,14Z,17Z)-eicosatetraenoyl-CoA [cytosol] + AMP [cytosol] + PPi [cytosol] | several | - | ACSL6 | -

Subsystem: Fatty acid activation (cytosolic)